protectin biosynthesis in Isoalcanivorax pacificus
Subsystem of Alcanivorax-pacificus (paromita98/RECONSTRUCTION-OF-GENOME-SCALE-METABOLIC-MODEL), a genome-scale metabolic model of Isoalcanivorax pacificus. It holds 25 reactions.

1. Phosphatidylcholine 2-acylhydrolase (rxn05965_c0), EC 3.1.1.4
   H2O + Lecithin <-> H+ + Carboxylic acid + 2-Lysolecithin  (cytosol)

2. Plasmenylethanolamine 2-acylhydrolase (rxn07256_c0), EC 3.1.1.4
   H2O + Plasmenylethanolamine <-> H+ + Carboxylic acid + 1-Alkenylglycerophosphoethanolamine  (cytosol)

3. Plasmanylcholine 2-acylhydrolase (rxn07264_c0), EC 3.1.1.4
   H2O + 1-Radyl-2-acyl-sn-glycero-3-phosphocholine <-> H+ + Carboxylic acid + 1-Alkyl-sn-glycero-3-phosphocholine  (cytosol)

4. Plasmenylcholine 2-acylhydrolase (rxn11977_c0), EC 3.1.1.4
   H2O + Plasmenylcholine <-> H+ + Carboxylic acid + 1-Alkenylglycerophosphocholine  (cytosol)

5. Plasmenylcholine 2-acylhydrolase (rxn06312_c0), EC 3.1.1.4
   H2O + Plasmenylcholine <-> H+ + 1-Alkenylglycerophosphocholine + Alkanate  (cytosol)

6. Phospholipase A2 (phosphatidate, n-C12:0) (periplasm) (rxn09144_c0), EC 3.1.1.4
   H2O + 1,2-didodecanoyl-sn-glycerol 3-phosphate -> 2 H+ + ddca + 1-dodecanoyl-sn-glycerol 3-phosphate  (cytosol)

7. Phospholipase A2 (phosphatidate, n-C14:0) (periplasm) (rxn09145_c0), EC 3.1.1.4
   H2O + 1,2-ditetradecanoyl-sn-glycerol 3-phosphate -> 2 H+ + Myristic acid + 1-tetradecanoyl-sn-glycerol 3-phosphate  (cytosol)

8. Phospholipase A2 (phosphatidate, n-C14:1) (periplasm) (rxn09146_c0), EC 3.1.1.4
   H2O + 1,2-ditetradec-7-enoyl-sn-glycerol 3-phosphate -> H+ + 1-tetradec-7-enoyl-sn-glycerol 3-phosphate + tetradecenoate  (cytosol)

9. Phospholipase A2 (phosphatidate, n-C16:0) (periplasm) (rxn09147_c0), EC 3.1.1.4
   H2O + 1,2-dihexadecanoyl-sn-glycerol 3-phosphate -> H+ + Palmitate + 1-hexadecanoyl-sn-glycerol 3-phosphate  (cytosol)

10. Phospholipase A2 (phosphatidate, n-C16:1) (periplasm) (rxn09148_c0), EC 3.1.1.4
   H2O + 1,2-dihexadec-9-enoyl-sn-glycerol 3-phosphate -> H+ + 1-hexadec-9-enoyl-sn-glycerol 3-phosphate + hexadecenoate  (cytosol)

11. Phospholipase A2 (phosphatidate, n-C18:0) (periplasm) (rxn09149_c0), EC 3.1.1.4
   H2O + 1,2-dioctadecanoyl-sn-glycerol 3-phosphate -> 2 H+ + 1-octadecanoyl-sn-glycerol 3-phosphate + ocdca  (cytosol)

12. Phospholipase A2 (phosphatidate, n-C18:1) (periplasm) (rxn09150_c0), EC 3.1.1.4
   H2O + 1,2-dioctadec-11-enoyl-sn-glycerol 3-phosphate -> H+ + 1-octadec-11-enoyl-sn-glycerol 3-phosphate + octadecenoate  (cytosol)

13. Phospholipase A2 (phosphatidylethanolamine, n-C12:0) (periplasm) (rxn09151_c0), EC 3.1.1.4
   H2O + phosphatidylethanolamine didodecanoyl -> H+ + ddca + 1-Acyl-sn-glycero-3-phosphoethanolamine dodecanoyl  (cytosol)

14. Phospholipase A2 (phosphatidylethanolamine, n-C14:0) (periplasm) (rxn09152_c0), EC 3.1.1.4
   H2O + phosphatidylethanolamine ditetradecanoyl -> H+ + Myristic acid + 1-Acyl-sn-glycero-3-phosphoethanolamine tetradecanoyl  (cytosol)

15. Phospholipase A2 (phosphatidylethanolamine, n-C14:1) (periplasm) (rxn09153_c0), EC 3.1.1.4
   H2O + phosphatidylethanolamine ditetradec-7-enoyl -> H+ + tetradecenoate + 1-Acyl-sn-glycero-3-phosphoethanolamine tetradec-7-enoyl  (cytosol)

16. Phospholipase A2 (phosphatidylethanolamine, n-C16:0) (periplasm) (rxn09154_c0), EC 3.1.1.4
   H2O + phosphatidylethanolamine dihexadecanoyl -> H+ + Palmitate + 1-Acyl-sn-glycero-3-phosphoethanolamine hexadecanoyl  (cytosol)

17. Phospholipase A2 (phosphatidylethanolamine, n-C16:1) (periplasm) (rxn09155_c0), EC 3.1.1.4
   H2O + phosphatidylethanolamine dihexadec-9enoyl -> H+ + hexadecenoate + 1-Acyl-sn-glycero-3-phosphoethanolamine hexadec-9-enoyl  (cytosol)

18. Phospholipase A2 (phosphatidylethanolamine, n-C18:1) (periplasm) (rxn09157_c0), EC 3.1.1.4
   H2O + phosphatidylethanolamine dioctadec-11-enoyl -> H+ + octadecenoate + L-2-Lysophosphatidylethanolamine  (cytosol)

19. Phospholipase A2 (phosphatidylglycerol, n-C12:0) (periplasm) (rxn09158_c0), EC 3.1.1.4
   H2O + Phosphatidylglycerol didodecanoyl -> H+ + ddca + 1-Acyl-sn-glycero-3-phosphoglycerol dodecanoyl  (cytosol)

20. Phospholipase A2 (phosphatidylglycerol, n-C14:0) (periplasm) (rxn09159_c0), EC 3.1.1.4
   H2O + Phosphatidylglycerol ditetradecanoyl -> H+ + Myristic acid + 1-Acyl-sn-glycero-3-phosphoglycerol tetradecanoyl  (cytosol)

21. Phospholipase A2 (phosphatidylglycerol, n-C14:1) (periplasm) (rxn09160_c0), EC 3.1.1.4
   H2O + Phosphatidylglycerol ditetradec-7-enoyl -> H+ + tetradecenoate + 1-Acyl-sn-glycero-3-phosphoglycerol tetradec-7-enoyl  (cytosol)

22. Phospholipase A2 (phosphatidylglycerol, n-C16:0) (periplasm) (rxn09161_c0), EC 3.1.1.4
   H2O + Phosphatidylglycerol dihexadecanoyl -> H+ + Palmitate + 1-Acyl-sn-glycero-3-phosphoglycerol hexadecanoyl  (cytosol)

23. Phospholipase A2 (phosphatidylglycerol, n-C16:1) (periplasm) (rxn09162_c0), EC 3.1.1.4
   H2O + Phosphatidylglycerol dihexadec-9-enoyl -> H+ + hexadecenoate + 1-Acyl-sn-glycero-3-phosphoglycerol hexadec-9-enoyl  (cytosol)

24. Phospholipase A2 (phosphatidylglycerol, n-C18:0) (periplasm) (rxn09163_c0), EC 3.1.1.4
   H2O + Phosphatidylglycerol dioctadecanoyl -> H+ + ocdca + 1-Acyl-sn-glycero-3-phosphoglycerol octadecanoyl  (cytosol)

25. Phospholipase A2 (phosphatidylglycerol, n-C18:1) (periplasm) (rxn09164_c0), EC 3.1.1.4
   H2O + Phosphatidylglycerol dioctadec-11-enoyl -> H+ + octadecenoate + 1-Acyl-sn-glycero-3-phosphoglycerol octadec-11-enoyl  (cytosol)